Base excision repair - Caulobacter sp. ErkDOM-YI
KEGG pathway caue03410
Organism: Caulobacter sp. ErkDOM-YI (Prokaryotes > Bacteria > Alphaproteobacteria > Caulobacter)
Projected from a reference pathway through KEGG orthologs, so not all of it need apply to this organism.
Only part of this genome's gene assignments is listed here.
Class: Genetic Information Processing > Replication and repair

[Genes]
* xth (ACN2C6_05585): exodeoxyribonuclease III [K01142; EC 3.1.11.2]
* xth (ACN2C6_17950): exodeoxyribonuclease III [K01142; EC 3.1.11.2]
* polA (ACN2C6_00365): DNA polymerase I [K02335; EC 2.7.7.7]
* mutY (ACN2C6_15510): A/G-specific adenine glycosylase [K03575; EC 3.2.2.31]
* recJ (ACN2C6_08715): single-stranded-DNA-specific exonuclease [K07462; EC 3.1.-.-]
* mutM (ACN2C6_18275): formamidopyrimidine-DNA glycosylase [K10563; EC 3.2.2.23, 4.2.99.18]
* nth (ACN2C6_18170): endonuclease III [K10773; EC 3.2.2.-, 4.2.99.18]
